Zeatin biosynthesis in Catenulispora acidiphila (strain DSM 44928 / NRRL B-24433 / NBRC 102108 / JCM 14897)
Subsystem of Path2Models BMID000000141740, a genome-scale metabolic model of Catenulispora acidiphila (strain DSM 44928 / NRRL B-24433 / NBRC 102108 / JCM 14897). It holds 1 reaction and 1 gene.
The model assigns no subsystems; reactions are grouped by the KEGG pathway of their KEGG reaction, so a group may be only a fragment of its pathway. Arrows are two-way because the pipeline did not curate directions.

reaction | equation | compartment | EC | gene rule | PMID
delta2-isopentenyl-diphosphate:tRNA isopentenyltransferase | Dimethylallyl diphosphate + polynucleotide <=> diphosphate(3-) + tRNA containing 6-isopentenyladenosine | intracellular | 2.5.1.75, 2.5.1.8 | Caci_1622 | -